A KEGG organism pathway
Organism: Pontibacter actiniarum (Prokaryotes > Bacteria > Bacteroidota > Pontibacter)
Derived from the reference map by orthology, which does not show that the pathway is active here.
Only part of this genome's gene assignments is listed here.

[Reaction sequence 1]
1) Glycerone phosphate <=> D-Glyceraldehyde 3-phosphate. D-Glyceraldehyde 3-phosphate <=> Glycerone phosphate (R01015, EC 5.3.1.1). Catalysed by triosephosphate isomerase (TIM): CA264_14890.
2) D-Glyceraldehyde 3-phosphate <=> 3-Phospho-D-glyceroyl phosphate. D-Glyceraldehyde 3-phosphate + Orthophosphate + NAD+ <=> 3-Phospho-D-glyceroyl phosphate + NADH + H+ (R01061, EC 1.2.1.12, 1.2.1.59). Catalysed by glyceraldehyde 3-phosphate dehydrogenase (phosphorylating): CA264_03770; glyceraldehyde-3-phosphate dehydrogenase (NAD(P)+) (phosphorylating): CA264_20790. Alternatively: D-Glyceraldehyde 3-phosphate + Orthophosphate + NADP+ <=> 3-Phospho-D-glyceroyl phosphate + NADPH + H+ (R01063, EC 1.2.1.59). Catalysed by glyceraldehyde-3-phosphate dehydrogenase (NAD(P)+) (phosphorylating): CA264_20790.
3) 3-Phospho-D-glyceroyl phosphate <=> 3-Phospho-D-glycerate. ATP + 3-Phospho-D-glycerate <=> ADP + 3-Phospho-D-glyceroyl phosphate (R01512, EC 2.7.2.3). Catalysed by phosphoglycerate kinase: CA264_09360.
4) 3-Phospho-D-glycerate <=> 2-Phospho-D-glycerate. 2-Phospho-D-glycerate <=> 3-Phospho-D-glycerate (R01518, EC 5.4.2.12). Catalysed by 2,3-bisphosphoglycerate-independent phosphoglycerate mutase: CA264_16950.
5) 2-Phospho-D-glycerate <=> Phosphoenolpyruvate. 2-Phospho-D-glycerate <=> Phosphoenolpyruvate + H2O (R00658, EC 4.2.1.11). Catalysed by enolase 1/2/3: CA264_19495.
6) Phosphoenolpyruvate => Pyruvate. ATP + Pyruvate <=> ADP + Phosphoenolpyruvate (R00200, EC 2.7.1.40). Catalysed by pyruvate kinase: CA264_00725, CA264_13815.

[Reaction sequence 2]
1) 2-Oxoglutarate + Enzyme N6-(lipoyl)lysine => [Dihydrolipoyllysine-residue succinyltransferase] S-succinyldihydrolipoyllysine. 2-Oxoglutarate + Thiamin diphosphate <=> 3-Carboxy-1-hydroxypropyl-ThPP + CO2 (R00621, EC 1.2.4.2). Catalysed by 2-oxoglutarate dehydrogenase E1 component: CA264_18485. Then: 3-Carboxy-1-hydroxypropyl-ThPP + Enzyme N6-(lipoyl)lysine <=> [Dihydrolipoyllysine-residue succinyltransferase] S-succinyldihydrolipoyllysine + Thiamin diphosphate (R03316, EC 1.2.4.2). Catalysed by 2-oxoglutarate dehydrogenase E1 component: CA264_18485. Alternatively: 2-Oxoglutarate + Enzyme N6-(lipoyl)lysine <=> [Dihydrolipoyllysine-residue succinyltransferase] S-succinyldihydrolipoyllysine + CO2 (R01700, EC 1.2.4.2). Catalysed by 2-oxoglutarate dehydrogenase E1 component: CA264_18485.
2) [Dihydrolipoyllysine-residue succinyltransferase] S-succinyldihydrolipoyllysine => Succinyl-CoA + Enzyme N6-(dihydrolipoyl)lysine. Succinyl-CoA + Enzyme N6-(dihydrolipoyl)lysine <=> CoA + [Dihydrolipoyllysine-residue succinyltransferase] S-succinyldihydrolipoyllysine (R02570, EC 2.3.1.61). Catalysed by 2-oxoglutarate dehydrogenase E2 component (dihydrolipoamide succinyltransferase): CA264_12570, CA264_18490.
3) Enzyme N6-(dihydrolipoyl)lysine => Enzyme N6-(lipoyl)lysine. Enzyme N6-(dihydrolipoyl)lysine + NAD+ <=> Enzyme N6-(lipoyl)lysine + NADH + H+ (R07618, EC 1.8.1.4). Catalysed by dihydrolipoyl dehydrogenase: CA264_02165, CA264_18500, CA264_21115.
4) Succinyl-CoA <=> Succinate. ATP + Succinate + CoA <=> ADP + Orthophosphate + Succinyl-CoA (R00405, EC 6.2.1.5). Catalysed by succinyl-CoA synthetase alpha subunit: CA264_13760; succinyl-CoA synthetase beta subunit: CA264_10470.
5) Succinate <=> Fumarate. Quinone + Succinate <=> Hydroquinone + Fumarate (R02164, EC 1.3.5.1). Catalysed by succinate dehydrogenase flavoprotein subunit: sdhA (CA264_10795); succinate dehydrogenase iron-sulfur subunit: CA264_10800.
6) Fumarate <=> (S)-Malate. (S)-Malate <=> Fumarate + H2O (R01082, EC 4.2.1.2). Catalysed by fumarate hydratase, class II: CA264_17145.
7) (S)-Malate => Oxaloacetate. (S)-Malate + NAD+ <=> Oxaloacetate + NADH + H+ (R00342, EC 1.1.1.37). Catalysed by malate dehydrogenase: CA264_13275. Alternatively: (S)-Malate + Quinone <=> Oxaloacetate + Hydroquinone (R00361, EC 1.1.5.4). Catalysed by malate dehydrogenase (quinone): CA264_17245.

[Reaction sequence 3]
1) D-Fructose 6-phosphate + D-Glyceraldehyde 3-phosphate <=> D-Erythrose 4-phosphate + D-Xylulose 5-phosphate (R01067, EC 2.2.1.1). Catalysed by transketolase: CA264_11950, CA264_11960.
2) D-Erythrose 4-phosphate + D-Fructose 6-phosphate <=> Sedoheptulose 7-phosphate + D-Glyceraldehyde 3-phosphate. Sedoheptulose 7-phosphate + D-Glyceraldehyde 3-phosphate <=> D-Erythrose 4-phosphate + D-Fructose 6-phosphate (R08575, EC 2.2.1.2). Catalysed by transaldolase: CA264_08015.
3) Sedoheptulose 7-phosphate + D-Glyceraldehyde 3-phosphate <=> D-Ribose 5-phosphate + D-Xylulose 5-phosphate (R01641, EC 2.2.1.1). Catalysed by transketolase: CA264_11950, CA264_11960.
4) D-Xylulose 5-phosphate <=> D-Ribulose 5-phosphate. D-Ribulose 5-phosphate <=> D-Xylulose 5-phosphate (R01529, EC 5.1.3.1). Catalysed by ribulose-phosphate 3-epimerase: CA264_05000, CA264_21180.
5) D-Ribulose 5-phosphate <=> D-Ribose 5-phosphate. D-Ribose 5-phosphate <=> D-Ribulose 5-phosphate (R01056, EC 5.3.1.6). Catalysed by ribose 5-phosphate isomerase B: CA264_17035.

[Reaction sequence 4]
1) Oxaloacetate + Acetyl-CoA <=> Citrate. Citrate + CoA <=> Acetyl-CoA + H2O + Oxaloacetate (R00351, EC 2.3.3.1). Catalysed by citrate synthase: CA264_07120.
2) Citrate => Isocitrate. Citrate <=> cis-Aconitate + H2O (R01325, EC 4.2.1.3). Catalysed by aconitate hydratase: CA264_10730. Then: Isocitrate <=> cis-Aconitate + H2O (R01900, EC 4.2.1.3). Catalysed by aconitate hydratase: CA264_10730. Alternatively: Citrate <=> Isocitrate (R01324, EC 4.2.1.3). Catalysed by aconitate hydratase: CA264_10730.
3) Isocitrate => 2-Oxoglutarate. Isocitrate + NADP+ <=> Oxalosuccinate + NADPH + H+ (R01899, EC 1.1.1.42). Catalysed by isocitrate dehydrogenase: CA264_14100. Then: Oxalosuccinate <=> 2-Oxoglutarate + CO2 (R00268, EC 1.1.1.42). Catalysed by isocitrate dehydrogenase: CA264_14100. Alternatively: Isocitrate + NADP+ <=> 2-Oxoglutarate + CO2 + NADPH + H+ (R00267, EC 1.1.1.42). Catalysed by isocitrate dehydrogenase: CA264_14100. Alternatively: Isocitrate + NAD+ <=> 2-Oxoglutarate + CO2 + NADH + H+ (R00709, EC 1.1.1.41). Catalysed by isocitrate dehydrogenase (NAD+): CA264_17775.

[Reaction sequence 5]
1) Acetyl-CoA + Oxaloacetate <=> Citrate. Reaction R00351 (CA264_07120), as in step 1 of reaction sequence 4.
2) Citrate => cis-Aconitate. Reaction R01325 (CA264_10730), as in step 2 of reaction sequence 4.
3) cis-Aconitate => Isocitrate. Reaction R01900 (CA264_10730), as in step 2 of reaction sequence 4.
4) Isocitrate => Glyoxylate. Isocitrate <=> Succinate + Glyoxylate (R00479, EC 4.1.3.1). Catalysed by isocitrate/methylisocitrate lyase: CA264_09255.
5) Acetyl-CoA + Glyoxylate <=> (S)-Malate. (S)-Malate + CoA <=> Acetyl-CoA + H2O + Glyoxylate (R00472, EC 2.3.3.9). Catalysed by malate synthase: CA264_09260.
6) (S)-Malate <=> Oxaloacetate. Reaction R00342 (CA264_13275), as in step 7 of reaction sequence 2.

[Reaction sequence 6]
1) Glycine + Lipoylprotein <=> [Protein]-S8-aminomethyldihydrolipoyllysine + CO2 (R03425, EC 1.4.4.2). Catalysed by glycine cleavage system P protein (glycine dehydrogenase): CA264_18410.
2) [Protein]-S8-aminomethyldihydrolipoyllysine + Tetrahydrofolate <=> Dihydrolipoylprotein + 5,10-Methylenetetrahydrofolate + Ammonia (R04125, EC 2.1.2.10). Catalysed by glycine cleavage system T protein (aminomethyltransferase): CA264_00210.
3) Dihydrolipoylprotein => Lipoylprotein. Dihydrolipoylprotein + NAD+ <=> Lipoylprotein + NADH + H+ (R03815, EC 1.8.1.4). Catalysed by dihydrolipoyl dehydrogenase: CA264_02165, CA264_18500, CA264_21115.
4) From the substrate of step 2: Glycine + Tetrahydrofolate => Ammonia + 5,10-Methylenetetrahydrofolate. Glycine + Tetrahydrofolate + NAD+ <=> 5,10-Methylenetetrahydrofolate + Ammonia + CO2 + NADH + H+ (R01221, EC 1.4.1.27). Catalysed by glycine cleavage system P protein (glycine dehydrogenase): CA264_18410; dihydrolipoyl dehydrogenase: CA264_02165, CA264_18500, CA264_21115; glycine cleavage system T protein (aminomethyltransferase): CA264_00210.

[Reaction sequence 7]
1) L-Serine => O-Acetyl-L-serine. L-Serine + Acetyl-CoA <=> O-Acetyl-L-serine + CoA (R00586, EC 2.3.1.30). Catalysed by serine O-acetyltransferase: CA264_12410, CA264_13475.
2) O-Acetyl-L-serine + Hydrogen sulfide => L-Cysteine. O-Acetyl-L-serine + Hydrogen sulfide <=> L-Cysteine + Acetate (R00897, EC 2.5.1.47). Catalysed by cysteine synthase: CA264_13470.

[Reaction sequence 8 (genes listed for only part of it)]
1) CO2 + D-Ribulose 1,5-bisphosphate => 3-Phospho-D-glycerate. Reaction R00024.
2) 3-Phospho-D-glycerate <=> 3-Phospho-D-glyceroyl phosphate. Reaction R01512 (CA264_09360), as in step 3 of reaction sequence 1.
3) 3-Phospho-D-glyceroyl phosphate <=> D-Glyceraldehyde 3-phosphate. Reaction R01061 (CA264_03770, CA264_20790), as in step 2 of reaction sequence 1. Alternatively: Reaction R01063 (CA264_20790), as in step 2 of reaction sequence 1.
4) D-Glyceraldehyde 3-phosphate <=> Glycerone phosphate. Reaction R01015 (CA264_14890), as in step 1 of reaction sequence 1.
5) D-Glyceraldehyde 3-phosphate + Glycerone phosphate <=> D-Fructose 1,6-bisphosphate. D-Fructose 1,6-bisphosphate <=> Glycerone phosphate + D-Glyceraldehyde 3-phosphate (R01068, EC 4.1.2.13). Catalysed by fructose-bisphosphate aldolase, class II: CA264_07440; fructose-bisphosphate aldolase, class I: CA264_14430.
6) D-Fructose 1,6-bisphosphate => D-Fructose 6-phosphate. D-Fructose 1,6-bisphosphate + H2O <=> D-Fructose 6-phosphate + Orthophosphate (R00762, EC 3.1.3.11). Catalysed by fructose-1,6-bisphosphatase I: CA264_00420.
7) D-Fructose 6-phosphate + D-Glyceraldehyde 3-phosphate <=> D-Erythrose 4-phosphate + D-Xylulose 5-phosphate. Reaction R01067 (CA264_11950, CA264_11960), as in step 1 of reaction sequence 3.
8) D-Erythrose 4-phosphate + Glycerone phosphate => Sedoheptulose 1,7-bisphosphate. Sedoheptulose 1,7-bisphosphate <=> Glycerone phosphate + D-Erythrose 4-phosphate (R01829, EC 4.1.2.13). Catalysed by fructose-bisphosphate aldolase, class II: CA264_07440; fructose-bisphosphate aldolase, class I: CA264_14430.
9) From the product of step 7: D-Erythrose 4-phosphate + D-Fructose 6-phosphate <=> Sedoheptulose 7-phosphate + D-Glyceraldehyde 3-phosphate. Reaction R08575 (CA264_08015), as in step 2 of reaction sequence 3.
10) From the product of step 8: Sedoheptulose 1,7-bisphosphate => Sedoheptulose 7-phosphate. Reaction R01845.
11) Sedoheptulose 7-phosphate + D-Glyceraldehyde 3-phosphate <=> D-Ribose 5-phosphate + D-Xylulose 5-phosphate. Reaction R01641 (CA264_11950, CA264_11960), as in step 3 of reaction sequence 3.
12) D-Ribose 5-phosphate <=> D-Ribulose 5-phosphate. Reaction R01056 (CA264_17035), as in step 5 of reaction sequence 3.
13) From the product of step 11: D-Xylulose 5-phosphate <=> D-Ribulose 5-phosphate. Reaction R01529 (CA264_05000, CA264_21180), as in step 4 of reaction sequence 3.
14) D-Ribulose 5-phosphate => D-Ribulose 1,5-bisphosphate. Reaction R01523.

[Reaction sequence 9 (genes listed for only part of it)]
1) alpha-D-Glucose => alpha-D-Glucose 6-phosphate. Reaction R01786 or R02189 or R09085.
2) alpha-D-Glucose 6-phosphate <=> D-Fructose 6-phosphate (R13199, EC 5.3.1.9). Catalysed by glucose-6-phosphate isomerase: CA264_07470; glucose/mannose-6-phosphate isomerase: CA264_16400.
3) D-Fructose 6-phosphate => D-Fructose 1,6-bisphosphate. ATP + D-Fructose 6-phosphate <=> ADP + D-Fructose 1,6-bisphosphate (R00756, EC 2.7.1.11). Catalysed by 6-phosphofructokinase 1: CA264_12055; 6-phosphofructokinase 2: CA264_07445.
4) D-Fructose 1,6-bisphosphate <=> Glycerone phosphate + D-Glyceraldehyde 3-phosphate. Reaction R01068 (CA264_07440, CA264_14430), as in step 5 of reaction sequence 8.
5) Glycerone phosphate <=> D-Glyceraldehyde 3-phosphate. Reaction R01015 (CA264_14890), as in step 1 of reaction sequence 1.
6) D-Glyceraldehyde 3-phosphate <=> 3-Phospho-D-glyceroyl phosphate. Reaction R01061 (CA264_03770, CA264_20790), as in step 2 of reaction sequence 1. Alternatively: Reaction R01063 (CA264_20790), as in step 2 of reaction sequence 1.
7) 3-Phospho-D-glyceroyl phosphate <=> 3-Phospho-D-glycerate. Reaction R01512 (CA264_09360), as in step 3 of reaction sequence 1.
8) 3-Phospho-D-glycerate <=> 2-Phospho-D-glycerate. Reaction R01518 (CA264_16950), as in step 4 of reaction sequence 1.
9) 2-Phospho-D-glycerate <=> Phosphoenolpyruvate. Reaction R00658 (CA264_19495), as in step 5 of reaction sequence 1.
10) Phosphoenolpyruvate => Pyruvate. Reaction R00200 (CA264_00725, CA264_13815), as in step 6 of reaction sequence 1.

[Reaction sequence 10 (genes listed for only part of it)]
1) beta-D-Glucose 6-phosphate => D-Glucono-1,5-lactone 6-phosphate. Reaction R02736 or R10907.
2) D-Glucono-1,5-lactone 6-phosphate => 6-Phospho-D-gluconate. D-Glucono-1,5-lactone 6-phosphate + H2O <=> 6-Phospho-D-gluconate (R02035, EC 3.1.1.31). Catalysed by 6-phosphogluconolactonase: CA264_14155.
3) 6-Phospho-D-gluconate => D-Ribulose 5-phosphate. 6-Phospho-D-gluconate + NADP+ <=> D-Ribulose 5-phosphate + CO2 + NADPH + H+ (R01528, EC 1.1.1.44). Catalysed by 6-phosphogluconate dehydrogenase: CA264_01805. Alternatively: 6-Phospho-D-gluconate + NAD+ <=> D-Ribulose 5-phosphate + CO2 + NADH + H+ (R10221, EC 1.1.1.343). Catalysed by 6-phosphogluconate dehydrogenase: CA264_01805.
4) D-Ribulose 5-phosphate <=> D-Xylulose 5-phosphate. Reaction R01529 (CA264_05000, CA264_21180), as in step 4 of reaction sequence 3.
5) From the product of step 3: D-Ribulose 5-phosphate <=> D-Ribose 5-phosphate. Reaction R01056 (CA264_17035), as in step 5 of reaction sequence 3.
6) D-Ribose 5-phosphate + D-Xylulose 5-phosphate <=> Sedoheptulose 7-phosphate + D-Glyceraldehyde 3-phosphate. Reaction R01641 (CA264_11950, CA264_11960), as in step 3 of reaction sequence 3.
7) Sedoheptulose 7-phosphate + D-Glyceraldehyde 3-phosphate <=> D-Erythrose 4-phosphate + D-Fructose 6-phosphate. Reaction R08575 (CA264_08015), as in step 2 of reaction sequence 3.
8) D-Erythrose 4-phosphate + D-Xylulose 5-phosphate <=> D-Fructose 6-phosphate + D-Glyceraldehyde 3-phosphate. Reaction R01067 (CA264_11950, CA264_11960), as in step 1 of reaction sequence 3.
9) D-Fructose 6-phosphate <=> alpha-D-Glucose 6-phosphate. Reaction R13199 (CA264_07470, CA264_16400), as in step 2 of reaction sequence 9.
10) alpha-D-Glucose 6-phosphate <=> beta-D-Glucose 6-phosphate (R02739, EC 5.3.1.9). Catalysed by glucose-6-phosphate isomerase: CA264_07470; glucose/mannose-6-phosphate isomerase: CA264_16400.

[Reaction sequence 11 (genes listed for only part of it)]
1) D-Gluconic acid => 2-Dehydro-3-deoxy-D-gluconate. Reaction R01538.
2) 2-Dehydro-3-deoxy-D-gluconate => 2-Dehydro-3-deoxy-6-phospho-D-gluconate. ATP + 2-Dehydro-3-deoxy-D-gluconate <=> ADP + 2-Dehydro-3-deoxy-6-phospho-D-gluconate (R01541, EC 2.7.1.45). Catalysed by 2-dehydro-3-deoxygluconokinase: CA264_14010.
3) 2-Dehydro-3-deoxy-6-phospho-D-gluconate <=> D-Glyceraldehyde 3-phosphate + Pyruvate (R05605, EC 4.1.2.14). Catalysed by 2-dehydro-3-deoxyphosphogluconate aldolase / (4S)-4-hydroxy-2-oxoglutarate aldolase: CA264_14015.
4) D-Glyceraldehyde 3-phosphate <=> 3-Phospho-D-glyceroyl phosphate. Reaction R01061 (CA264_03770, CA264_20790), as in step 2 of reaction sequence 1. Alternatively: Reaction R01063 (CA264_20790), as in step 2 of reaction sequence 1.
5) 3-Phospho-D-glyceroyl phosphate <=> 3-Phospho-D-glycerate. Reaction R01512 (CA264_09360), as in step 3 of reaction sequence 1.

[Reaction sequence 12]
1) Propanoyl-CoA => (S)-Methylmalonyl-CoA. ATP + Propanoyl-CoA + HCO3- <=> ADP + Orthophosphate + (S)-Methylmalonyl-CoA (R01859, EC 6.4.1.3). Catalysed by propionyl-CoA carboxylase beta subunit: CA264_13085.
2) (S)-Methylmalonyl-CoA => (R)-Methylmalonyl-CoA. (R)-Methylmalonyl-CoA <=> (S)-Methylmalonyl-CoA (R02765, EC 5.1.99.1). Catalysed by methylmalonyl-CoA/ethylmalonyl-CoA epimerase: CA264_11050.
3) (R)-Methylmalonyl-CoA <=> Succinyl-CoA (R00833, EC 5.4.99.2). Catalysed by methylmalonyl-CoA mutase: CA264_20690, CA264_20695.

[Reaction sequence 13 (genes listed for only part of it)]
1) 3-Phospho-D-glycerate => 3-Phosphonooxypyruvate. 3-Phospho-D-glycerate + NAD+ <=> 3-Phosphonooxypyruvate + NADH + H+ (R01513, EC 1.1.1.95). Catalysed by D-3-phosphoglycerate dehydrogenase / 2-oxoglutarate reductase: CA264_03865, CA264_11425, CA264_13320.
2) 3-Phosphonooxypyruvate => O-Phospho-L-serine. O-Phospho-L-serine + 2-Oxoglutarate <=> 3-Phosphonooxypyruvate + L-Glutamate (R04173, EC 2.6.1.52). Catalysed by phosphoserine aminotransferase: CA264_00840, CA264_13325.
3) O-Phospho-L-serine => L-Serine. Reaction R00582.

[Reaction sequence 14 (genes listed for only part of it)]
1) Phosphoenolpyruvate => Oxaloacetate. Orthophosphate + Oxaloacetate <=> H2O + Phosphoenolpyruvate + CO2 (R00345, EC 4.1.1.31). Catalysed by phosphoenolpyruvate carboxylase: CA264_05530.
2) Oxaloacetate <=> L-Aspartate. Reaction R00355.
3) L-Aspartate <=> Oxaloacetate. Reaction R00355.
4) Oxaloacetate => Phosphoenolpyruvate. ATP + Oxaloacetate <=> ADP + Phosphoenolpyruvate + CO2 (R00341, EC 4.1.1.49). Catalysed by phosphoenolpyruvate carboxykinase (ATP): CA264_05270.

[Further reactions]
- Acetyl-CoA => Malonyl-CoA. ATP + Acetyl-CoA + HCO3- <=> ADP + Orthophosphate + Malonyl-CoA (R00742, EC 6.4.1.2). Catalysed by acetyl-CoA carboxylase, biotin carboxylase subunit: CA264_07760; acetyl-CoA carboxylase carboxyl transferase subunit alpha: CA264_05220; acetyl-CoA carboxylase carboxyl transferase subunit beta: CA264_14425.
- Crotonoyl-CoA <=> (S)-3-Hydroxybutanoyl-CoA. (S)-3-Hydroxybutanoyl-CoA <=> Crotonoyl-CoA + H2O (R03026, EC 4.2.1.150). Catalysed by short-chain-enoyl-CoA hydratase: CA264_14485.
- (S)-3-Hydroxybutanoyl-CoA <=> Acetoacetyl-CoA. (S)-3-Hydroxybutanoyl-CoA + NAD+ <=> Acetoacetyl-CoA + NADH + H+ (R01975, EC 1.1.1.35). Catalysed by 3-hydroxyacyl-CoA dehydrogenase: CA264_15050.
- Acetoacetyl-CoA <=> Acetyl-CoA. 2 Acetyl-CoA <=> CoA + Acetoacetyl-CoA (R00238, EC 2.3.1.9). Catalysed by acetyl-CoA C-acetyltransferase: CA264_11830.
- (2S)-Ethylmalonyl-CoA <=> (2R)-Ethylmalonyl-CoA (R09979, EC 5.1.99.1). Catalysed by methylmalonyl-CoA/ethylmalonyl-CoA epimerase: CA264_11050.
- Pyruvate => Oxaloacetate. ATP + Pyruvate + HCO3- <=> ADP + Orthophosphate + Oxaloacetate (R00344, EC 6.4.1.1). Catalysed by pyruvate carboxylase: CA264_08135.
- Hydrogen peroxide => Oxygen. 2 Hydrogen peroxide <=> Oxygen + 2 H2O (R00009, EC 1.11.1.6). Catalysed by catalase: katE (CA264_04825), CA264_08465, CA264_11080, CA264_14070.
- Glycine => L-Serine. 5,10-Methylenetetrahydrofolate + Glycine + H2O <=> Tetrahydrofolate + L-Serine (R00945, EC 2.1.2.1). Catalysed by glycine hydroxymethyltransferase: glyA (CA264_17045).
- Coenzyme M 7-mercaptoheptanoylthreonine-phosphate heterodisulfide => Coenzyme B + Coenzyme M. Coenzyme M 7-mercaptoheptanoylthreonine-phosphate heterodisulfide + Dihydromethanophenazine <=> Coenzyme B + Coenzyme M + Methanophenazine (R04540, EC 1.8.98.1). Catalysed by heterodisulfide reductase subunit D: CA264_17680.
- 10-Formyltetrahydrofolate => 5,10-Methenyltetrahydrofolate. 5,10-Methenyltetrahydrofolate + H2O <=> 10-Formyltetrahydrofolate + H+ (R01655, EC 3.5.4.9). Catalysed by methylenetetrahydrofolate dehydrogenase (NADP+) / methenyltetrahydrofolate cyclohydrolase: CA264_07145.
- 5,10-Methenyltetrahydrofolate => 5,10-Methylenetetrahydrofolate. 5,10-Methylenetetrahydrofolate + NADP+ <=> 5,10-Methenyltetrahydrofolate + NADPH (R01220, EC 1.5.1.5). Catalysed by methylenetetrahydrofolate dehydrogenase (NADP+) / methenyltetrahydrofolate cyclohydrolase: CA264_07145.
- 5,10-Methylenetetrahydrofolate => 5-Methyltetrahydrofolate. 5-Methyltetrahydrofolate + NAD+ <=> 5,10-Methylenetetrahydrofolate + NADH + H+ (R07168, EC 1.5.1.54). Catalysed by methylenetetrahydrofolate reductase (NADH): CA264_16780.
- (S)-Malate <=> Pyruvate + CO2. (S)-Malate + NADP+ <=> Pyruvate + CO2 + NADPH + H+ (R00216, EC 1.1.1.40). Catalysed by malate dehydrogenase (oxaloacetate-decarboxylating)(NADP+): CA264_14540.
- D-Ribose 5-phosphate <=> 5-Phospho-alpha-D-ribose 1-diphosphate. ATP + D-Ribose 5-phosphate <=> AMP + 5-Phospho-alpha-D-ribose 1-diphosphate (R01049, EC 2.7.6.1). Catalysed by ribose-phosphate pyrophosphokinase: CA264_00590, CA264_21645.
- 2-Oxoglutarate <=> L-Glutamate. L-Glutamate + NADP+ + H2O <=> 2-Oxoglutarate + Ammonia + NADPH + H+ (R00248, EC 1.4.1.3). Catalysed by glutamate dehydrogenase (NAD(P)+): CA264_07200, CA264_17875.
- Pyruvate => Acetyl-CoA. Pyruvate + CoA + NAD+ <=> Acetyl-CoA + CO2 + NADH + H+ (R00209, EC 1.2.1.104). Catalysed by pyruvate dehydrogenase E1 component subunit alpha: CA264_17480; pyruvate dehydrogenase E1 component subunit beta: CA264_04530; dihydrolipoyl dehydrogenase: CA264_02165, CA264_18500, CA264_21115; pyruvate dehydrogenase E2 component (dihydrolipoyllysine-residue acetyltransferase): CA264_08815.
- (S)-3-Hydroxybutanoyl-CoA <=> Acetoacetyl-CoA. (S)-3-Hydroxybutanoyl-CoA + NADP+ <=> Acetoacetyl-CoA + NADPH + H+ (R01976, EC 1.1.1.157). Catalysed by 3-hydroxybutyryl-CoA dehydrogenase: CA264_06590, CA264_16105, CA264_17595.
- 2-Oxoglutarate => Succinyl-CoA. 2-Oxoglutarate + CoA + NAD+ <=> Succinyl-CoA + CO2 + NADH + H+ (R08549, EC 1.2.1.105). Catalysed by 2-oxoglutarate dehydrogenase E1 component: CA264_18485; dihydrolipoyl dehydrogenase: CA264_02165, CA264_18500, CA264_21115; 2-oxoglutarate dehydrogenase E2 component (dihydrolipoamide succinyltransferase): CA264_12570, CA264_18490.
- alpha-D-Glucose 6-phosphate <=> beta-D-Fructose 6-phosphate (R02740, EC 5.3.1.9). Catalysed by glucose-6-phosphate isomerase: CA264_07470; glucose/mannose-6-phosphate isomerase: CA264_16400.
- L-Serine => Ammonia + Pyruvate. L-Serine <=> Pyruvate + Ammonia (R00220, EC 4.3.1.17). Catalysed by L-serine dehydratase: CA264_05645, CA264_18210.
- D-Gluconic acid => 6-Phospho-D-gluconate. ATP + D-Gluconic acid <=> ADP + 6-Phospho-D-gluconate (R01737, EC 2.7.1.12). Catalysed by gluconokinase: CA264_01800.
- Links beta-D-Glucose and D-Glucono-1,5-lactone. beta-D-Glucose + NAD+ <=> D-Glucono-1,5-lactone + NADH + H+ (R01520, EC 1.1.1.47). Catalysed by glucose 1-dehydrogenase: CA264_02460.
- Links beta-D-Glucose and D-Glucono-1,5-lactone. beta-D-Glucose + NADP+ <=> D-Glucono-1,5-lactone + NADPH + H+ (R01521, EC 1.1.1.47). Catalysed by glucose 1-dehydrogenase: CA264_02460.

[Other genes on the map]
- CA264_21150: alcohol dehydrogenase [K22969; EC 1.1.1.47]

Name of this pathway: Carbon metabolism - Pontibacter actiniarum
KEGG pathway pact01200
Class: Pathway map

[Modules complete in this genome]
- Cysteine biosynthesis, serine => cysteine (M00021)
- Citrate cycle, first carbon oxidation, oxaloacetate => 2-oxoglutarate (M00010)
- Citrate cycle, second carbon oxidation, 2-oxoglutarate => oxaloacetate (M00011)
- Glyoxylate cycle (M00012)
- Glycolysis, core module involving three-carbon compounds (M00002)
- PRPP biosynthesis, ribose-5P => PRPP (M00005)
- Pentose phosphate pathway, non-oxidative phase, fructose-6P => ribose-5P (M00007)
- Glycine cleavage system (M00621)
- CAM (Crassulacean acid metabolism), dark (M00168)
- Pyruvate oxidation, pyruvate => acetyl-CoA (M00307)
